GCA_900447045.1 (dienerlab/2026_strain_course): 1,4-dimethylbenzene degradation to 4-methylbenzoate
Organism: an organism or community that the file does not name
9 reactions and 5 genes.

reaction | equation | compartment | EC | gene rule | PMID
4-hydroxybenzaldehyde:NAD+ oxidoreductase | H2O + NAD + p-Hydroxybenzaldehyde ⇌ 2 H+ + NADH + 4-Hydroxybenzoate | cytosol | 1.2.1.28 | UAWH01000005_1_106 | -
Benzaldehyde:NAD+ oxidoreductase | H2O + NAD + Benzaldehyde ⇌ 2 H+ + NADH + Benzoate | cytosol | 1.2.1.28 | - | -
Phenylethylalcohol:NAD+ oxidoreductase | NAD + 2-phenylethanol ⇌ H+ + NADH + alpha-Tolualdehyde | cytosol | 1.1.1.1 | UAWH01000005_1_45 or UAWH01000014_1_1129 or UAWH01000014_1_374 or UAWH01000015_1_331 | -
4-Hydroxyphenylethanol:NAD+ oxidoreductase | NAD + Tyrosol ⇌ H+ + NADH + 4-Hydroxyphenylacetaldehyde | cytosol | 1.1.1.1 | UAWH01000005_1_45 or UAWH01000014_1_1129 or UAWH01000014_1_374 or UAWH01000015_1_331 | -
p-Methylbenzaldehyde:NADP+ oxidoreductase | H2O + NADP + p-Tolualdehyde ⇌ 2 H+ + NADPH + Toluate | cytosol | 1.2.1.7 | UAWH01000005_1_106 | -
Benzaldehyde dehydrogenase | H2O + NAD + p-Tolualdehyde ⇌ 2 H+ + NADH + Toluate | cytosol | 1.2.1.7 | UAWH01000005_1_106 | -
rxn03934 | H2O + NADP + o-Tolualdehyde ⇌ 2 H+ + NADPH + o-Toluate | cytosol | 1.2.1.7 | UAWH01000005_1_106 | -
rxn03935 | H2O + NADP + m-Tolualdehyde ⇌ 2 H+ + NADPH + m-toluate | cytosol | 1.2.1.7 | UAWH01000005_1_106 | -
3-hydroxybenzaldehyde:NAD+ oxidoreductase | H2O + NAD + 3-Hydroxybenzaldehyde ⇌ 2 H+ + NADH + 3-Hydroxybenzoate | cytosol | 1.2.1.28 | UAWH01000005_1_106 | -

Genes: UAWH01000005_1_106, UAWH01000005_1_45, UAWH01000014_1_1129, UAWH01000014_1_374, UAWH01000015_1_331